Riboflavin Metabolism in an organism or community that the file does not name
Subsystem of yl_perox_manipulated (erik40021/Modeling_iGEM), a genome-scale metabolic model of an organism or community that the file does not name. It holds 12 reactions.

- H2O + FMN → Phosphate + Riboflavin in the extracellular. acid phosphatase extracellular secreted (EC 3.1.3.102, 3.1.3.2), no gene assigned.
- D Ribulose 5 phosphate → H + Formate + 3 4 dihydroxy 2 butanone 4 phosphate in the cytoplasm. 3 4 Dihydroxy 2 butanone 4 phosphate synthase (EC 4.1.99.12), no gene assigned.
- 3 4 dihydroxy 2 butanone 4 phosphate + 4 1 D Ribitylamino 5 aminouracil → 2 H2O + Phosphate + 6 7 Dimethyl 8 1 D ribityl lumazine in the cytoplasm. riboflavin synthase (EC 2.5.1.78, 2.5.1.9), no gene assigned.
- 2 6 7 Dimethyl 8 1 D ribityl lumazine → 4 1 D Ribitylamino 5 aminouracil + Riboflavin in the cytoplasm. riboflavin synthase (EC 2.5.1.9), no gene assigned.
- ATP + Riboflavin → H + ADP + FMN in the cytoplasm. riboflavin kinase (EC 2.7.1.26), no gene assigned.
- H + ATP + FMN → Diphosphate + FAD in the cytoplasm. FMN adenylyltransferase (EC 2.7.7.2), no gene assigned.
- 3 H2O + GTP → 2 H + Diphosphate + Formate + 2 5 Diamino 6 hydroxy 4 5 phosphoribosylamino pyrimidine in the cytoplasm. GTP cyclohydrolase II, no gene assigned.
- H2O + H + 2 5 Diamino 6 hydroxy 4 5 phosphoribosylamino pyrimidine → Ammonium + 5 Amino 6 5 phosphoribosylamino uracil in the cytoplasm. diaminohydroxyphosphoribosylaminopyrimidine deaminase, no gene assigned.
- H + Nicotinamide adenine dinucleotide phosphate reduced + 5 Amino 6 5 phosphoribosylamino uracil → NADP+ + 5 Amino 6 5 phosphoribitylamino uracil in the cytoplasm. 5 amino 6 5 phosphoribosylamino uracil reductase (EC 1.1.1.193), no gene assigned.
- H2O + 5 Amino 6 5 phosphoribitylamino uracil → Phosphate + 4 1 D Ribitylamino 5 aminouracil in the cytoplasm. pyrimidine phosphatase (EC 3.1.3.-, 3.1.3.104), no gene assigned.
- ATP + Riboflavin → H + ADP + FMN in the mitochondrion. riboflavin kinase mitochondrial (EC 2.7.1.26), no gene assigned.
- H + ATP + FMN → Diphosphate + FAD in the mitochondrion. FMN adenylyltransferase (EC 2.7.7.2), no gene assigned.